ATP biosynthesis in an organism or community that the file does not name
Subsystem of MAGs_co_1366 (ParkinsonLab/ChickenGIT_modeling), a genome-scale metabolic model of an organism or community that the file does not name. It holds 3 reactions and 4 genes.

1. ATP phosphohydrolase (protein-secreting) (rxn00062_c0), EC 7.1.2.2, 3.6.3.14
   H2O + ATP → Phosphate + H+ + ADP  (cytosol)
   Genes: (MAGs_co_1366_fna11_14711_16237 and MAGs_co_1366_fna11_17390_18766) or MAGs_co_1366_fna32_7445_5724 or MAGs_co_1366_fna59_6379_4676

2. F(1)-ATPase (rxn08173_c0), EC 7.1.2.2, 3.6.3.14
   Phosphate [cytosol] + ADP [cytosol] + 4 H+ [extracellular space] → H2O [cytosol] + 3 H+ [cytosol] + ATP [cytosol]
   Genes: MAGs_co_1366_fna11_14711_16237 and MAGs_co_1366_fna11_17390_18766

3. ATP synthase (three protons for one ATP) (rxn13766_c0), EC 7.1.2.2, 3.6.3.14
   H2O [cytosol] + 2 H+ [cytosol] + ATP [cytosol] → Phosphate [cytosol] + ADP [cytosol] + 3 H+ [extracellular space]
   Genes: MAGs_co_1366_fna11_14711_16237 and MAGs_co_1366_fna11_17390_18766

Genes: MAGs_co_1366_fna11_14711_16237, MAGs_co_1366_fna11_17390_18766, MAGs_co_1366_fna32_7445_5724, MAGs_co_1366_fna59_6379_4676